One subsystem of 2702.330 (emmamglass/Gardnerella_Pangenome), a genome-scale metabolic model of Gardnerella vaginalis: 3 reactions and 2 genes.
The model file names no subsystems; reactions are grouped by the subsystem or pathway that their identifiers have in BiGG, VMH, KEGG or MetaCyc, so a group may be only a fragment of its pathway.
The model names genes by KEGG entries, such as gvg:HMPREF0421_21107. These are probably homologs, not this organism's own genes.

1. Acetyl-Coa C-Acyltransferase, Putative / 3-Ketoacyl-Coa Thiolase, Putative, EC 2.3.1.16, 2.3.1.9
   Butyryl-CoA + Acetyl-CoA <=> 3-Oxohexanoyl-CoA + CoA  (cytosol)
   Genes: gvg:HMPREF0421_21107

2. long-chain fatty-acyl-CoA hydrolase, EC 3.1.2.2
   Long-chain acyl-CoA + H2O <=> Higher fatty acid + CoA + 2 H+  (cytosol)
   Genes: sper:EW093_07135

3. Palmitoyl-Coa Deacylase, EC 3.1.2.2, 3.1.2.22
   H2O + Palmitoyl-CoA => CoA + H+ + Palmitate  (cytosol)
   Genes: sper:EW093_07135

Subsystem: Fatty acid elongation